Sulfur metabolism in Pyrococcus furiosus (strain ATCC 43587 / DSM 3638 / JCM 8422 / Vc1)
Subsystem of Path2Models BMID000000141276, a genome-scale metabolic model of Pyrococcus furiosus (strain ATCC 43587 / DSM 3638 / JCM 8422 / Vc1). It holds 6 reactions and 5 genes.
The model assigns no subsystems; reactions are grouped by the KEGG pathway of their KEGG reaction, so a group may be only a fragment of its pathway. Arrows are two-way because the pipeline did not curate directions.

reaction | equation | compartment | EC | gene rule | PMID
MNXR30965_i: O3-acetyl-L-serine:hydrogen-sulfide 2-amino-2-carboxyethyltransferase | acetate + L-cysteine zwitterion ⇌ O-acetyl-L-serine zwitterion + hydrogen sulfide | intracellular | 2.5.1.47, 2.5.1.49, 2.5.1.65, 4.2.99.8 | PF_RS09385 [PF1858] | -
MNXR32404_i: O4-succinyl-L-homoserine:hydrogen sulfide S-(3-amino-3-carboxypropyl)transferase | O-succinyl-L-homoserinate(1-) + hydrogen sulfide ⇌ homocysteine zwitterion + succinate(2-) | intracellular | 2.5.1.-, 2.5.1.48, 4.2.99.9 | PF_RS06330 [PF1266] | -
MNXR4102_i: adenosine 3',5'-bisphosphate,sulfite:oxidized-thioredoxin oxidoreductase (3'-phosphoadenosine-5'-phosphosulfate -forming) | H(+) + thioredoxin disulfide + adenosine 3',5'-bisphosphate + HSO(3)(-) ⇌ thioredoxin + 3'-phosphoadenosine-5'-phosphosulfate | intracellular | 1.8.4.8 | PF_RS09860 [PF1952] | -
MNXR4764_i: ATP:sulfate adenylyltransferase | H(+) + ATP + sulfate ⇌ diphosphate(3-) + adenosine 5'-phosphosulfate | intracellular | 2.7.7.4 | PF1220 or PF_RS06115 [PF1221] | -
MNXR4859_i: ADP:sulfate adenylyltransferase | H(+) + sulfate + ADP ⇌ adenosine 5'-phosphosulfate + phosphate | intracellular | 2.7.7.5 | PF1220 or PF_RS06115 [PF1221] | -
MNXR5457_i: Adenylylsulfate sulfohydrolase | H2O + adenosine 5'-phosphosulfate ⇌ 2 H(+) + AMP + sulfate | intracellular | 3.6.2.1 | PF1220 or PF_RS06115 [PF1221] | -

Genes: PF1220, PF_RS06115, PF_RS06330, PF_RS09385, PF_RS09860